Glyoxylate Metabolism in an organism or community that the file does not name
Subsystem of SRR9220674.asm1 (Gibbons-Lab/2021_microbiome_course_data), a genome-scale metabolic model of an organism or community that the file does not name. It holds 3 reactions and 2 genes.
The model file names no subsystems; reactions are grouped by the subsystem or pathway that their identifiers have in BiGG, VMH, KEGG or MetaCyc, so a group may be only a fragment of its pathway.

1. Glycerate kinase (GLYCK), EC 2.7.1.31
   ATP + (R)-Glycerate -> 3-Phospho-D-glycerate + ADP + H+  (cytosol)
   Genes: k141_75_24

2. Glycolate dehydrogenase (NAD) (GLYCLTDx), EC 1.1.1.26, 1.1.1.29, 1.1.1.79
   Glyoxylate + H+ + Nicotinamide adenine dinucleotide - reduced -> Glycolate + Nicotinamide adenine dinucleotide  (cytosol)
   Genes: k141_17_54

3. Glycolate dehydrogenase (NADP) (GLYCLTDy), EC 1.1.1.79
   Glyoxylate + H+ + Nicotinamide adenine dinucleotide phosphate - reduced -> Glycolate + Nicotinamide adenine dinucleotide phosphate  (cytosol)
   Genes: k141_17_54